blankName (saracardoso/Metabolic_Models): Alanine, aspartate and glutamate metabolism
Organism: Homo sapiens
37 reactions and 37 genes.

- 1-pyrroline-5-carboxylate + 2 H2O + NAD+ -> glutamate + H+ + NADH in the mitochondria. MAR03822 (EC 1.5.1.12), encoded by ALDH4A1. Closed in the default model.
- AKG + 2 H+ + NADH + NH3 <-> glutamate + H2O + NAD+ in the mitochondria. MAR03802 (EC 1.4.1.3), encoded by GLUD1 or GLUD2. PMID 11254391, 3377777.
- AKG + aspartate <-> glutamate + OAA in the mitochondria. MAR03827 (EC 2.6.1.1), encoded by GOT2. PMID 3207426, 7499788, 7719646.
- 4-aminobutyrate + AKG <-> glutamate + succinate semialdehyde in the mitochondria. MAR04693 (EC 2.6.1.19), encoded by ABAT.
- H2O + NADP+ + succinate semialdehyde -> 2 H+ + NADPH + succinate in the mitochondria. MAR04287 (EC 1.2.1.16), encoded by LDHA. PMID 4066712, 7814412.
- H2O + NAD+ + succinate semialdehyde -> 2 H+ + NADH + succinate in the mitochondria. MAR04285 (EC 1.2.1.24, 1.2.1.16), encoded by ALDH5A1 or KIAA0319. PMID 3190233, 656447, 7616245, 7814412. Closed in the default model.
- H+ + NADH + succinate semialdehyde -> NAD+ + 4-Hydroxy-Butyrate in the mitochondria. Formation of 4-Hydroxy-Butyrate (EC 2.3.1.9), no gene assigned. PMID 9553943, 3126356.
- asparagine + H2O -> aspartate + H+ + NH3 in the mitochondria. MAR03862 (EC 3.4.19.5), encoded by ASRGL1 or ASPG. Closed in the default model.
- acetyl-CoA + aspartate -> CoA + H+ + N-acetyl-L-aspartate in the mitochondria. MAR08626, encoded by ASPNAT. Closed in the default model.
- GSSG + H+ + NADPH -> 2 GSH + NADP+ in the mitochondria. MAR03870 (EC 1.8.1.7), encoded by GSR. PMID 10708558, 10781871, 1154381, 12821209, 237922, 3003504, 31912, 4380255, 6170346, 8981046, 9621574.
- 2 ATP + CO2 + H2O + NH3 -> 2 ADP + carbamoyl-phosphate + 2 H+ + Pi in the mitochondria. MAR03873 (EC 6.3.4.16), encoded by CPS1. PMID 15897806, 175068, 2893372, 3886433, 4347313, 7248316. Closed in the default model.
- 2 ATP + HCO3- + NH3 -> 2 ADP + carbamoyl-phosphate + H+ + Pi in the mitochondria. MAR08654 (EC 6.3.4.16), encoded by CPS1. Closed in the default model.
- glutamine + H2O -> glutamate + H+ + NH3 in the mitochondria. MAR03892 (EC 3.5.1.2, 3.5.1.38), encoded by GLS. PMID 11015561, 11130979, 17267261, 6704422.
- GSSG + H+ + NADPH -> 2 GSH + NADP+ in the cytosol. MAR04118 (EC 1.8.1.7), encoded by GSR. PMID 10708558, 10781871, 1154381, 12821209, 237922, 3003504, 31912, 4380255, 6170346, 8981046, 9621574.
- H2O + N-acetyl-L-asparagine -> acetate + asparagine in the cytosol. MAR06969 (EC 3.5.1.15), encoded by ASPA or ACY3. PMID 10837925, 8252036. Closed in the default model.
- asparagine + H2O -> aspartate + H+ + NH3 in the cytosol. MAR04172 (EC 3.5.1.1, 3.5.1.38), encoded by ASRGL1 or ASPG. PMID 4311065, 4894450. Closed in the default model.
- aspartate + ATP + citrulline -> AMP + argininosuccinate + H+ + PPi in the cytosol. MAR03811 (EC 6.3.4.5), encoded by ASS1. PMID 12055339, 518841, 6194510, 650761, 652976, 7776957.
- arginine + fumarate <-> argininosuccinate in the cytosol. MAR03813 (EC 4.3.2.1), encoded by ASL or CRCP. PMID 11092456, 12055339.
- AKG + aspartate <-> glutamate + OAA in the cytosol. MAR03829 (EC 2.6.1.1), encoded by GOT1 or GOT1L1. PMID 3207426, 7499788, 7719646.
- ATP + glutamate + NH3 -> ADP + glutamine + Pi in the cytosol. MAR03890 (EC 6.3.1.2), encoded by GLUL or LGSN. PMID 11080211, 1356223, 14583610, 16213501, 7595668, 8838581, 9053810. Closed in the default model.
- glutamine + H2O -> glutamate + H+ + NH3 in the cytosol. MAR09802 (EC 3.5.1.2, 3.5.1.38), encoded by GLS2. PMID 11015561, 11130979, 17267261, 6704422. Closed in the default model.
- glutamate + H+ -> 4-aminobutyrate + CO2 in the cytosol. MAR04690 (EC 4.1.1.15), encoded by GAD1 or GAD2. Closed in the default model.
- (S)-2-aminobutanoate + AKG <-> 2-oxobutyrate + glutamate in the cytosol. MAR06970 (EC 2.6.1.2), encoded by GPT. PMID 6820415.
- aspartate + ATP + glutamine + H2O -> AMP + asparagine + glutamate + H+ + PPi in the cytosol. MAR03903 (EC 6.3.5.4), encoded by ASNS. PMID 4216348.
- glutamine + pyruvate -> 2-oxoglutaramate + alanine in the cytosol. MAR04196 (EC 2.6.1.15, 2.6.1.63), encoded by KYAT1. PMID 12850267, 1296212, 3003500, 4762917, 4797019, 4822504, 5059882.
- 2-oxoglutaramate + H2O -> AKG + H+ + NH3 in the cytosol. MAR04114 (EC 3.5.1.3), encoded by NIT2. PMID 3003502, 319948, 4436326, 5114531, 894284.
- AKG + alanine -> glutamate + pyruvate in the cytosol. MAR03899 (EC 2.6.1.2), encoded by GPT. PMID 15663181, 2088925, 454616. Closed in the default model.
- D-alanine <-> alanine in the cytosol. MAR07642, encoded by PLPBP.
- aspartate -> fumarate + H+ + NH3 in the cytosol. MAR03831 (EC 4.3.1.1), encoded by FH.
- D-aspartate + H2O + O2 -> H+ + H2O2 + NH3 + OAA in the peroxisome. MAR07641 (EC 1.4.3.1), encoded by DDO.
- H2O + N-acetyl-L-aspartate -> acetate + aspartate in the cytosol. MAR08628 (EC 3.5.1.15), encoded by ASPA or ACY3. Closed in the default model.
- AKG + 2 H+ + NADPH + NH3 -> glutamate + H2O + NADP+ in the mitochondria. MAR03804 (EC 1.4.1.3), encoded by GLUD1 or GLUD2. PMID 11254391, 3377777. Closed in the default model.
- 3-sulfinoalanine + AKG + H+ -> 3-sulfinylpyruvic acid + glutamate in the mitochondria. MAR03865 (EC 2.6.1.1, 2.6.1.7), encoded by GOT2.
- AKG + alanine -> glutamate + pyruvate in the mitochondria. MAR04109 (EC 2.6.1.2), encoded by GPT2. PMID 15663181, 2088925, 454616. Closed in the default model.
- glutamine + pyruvate -> 2-oxoglutaramate + alanine in the mitochondria. MAR04197 (EC 2.6.1.15, 2.6.1.63), encoded by AADAT or KYAT3. PMID 12850267, 1296212, 3003500, 4762917, 4797019, 4822504, 5059882.
- 2-oxoglutaramate + H2O -> AKG + H+ + NH3 in the mitochondria. MAR04115 (EC 3.5.1.3), encoded by NIT2. PMID 3003502, 319948, 4436326, 5114531, 894284.
- AKG + tyrosine -> 4-hydroxyphenylpyruvate + glutamate in the mitochondria. MAR06780 (EC 2.6.1.5, 2.6.1.57, 2.6.1.1), encoded by GOT2 or TAT.